Shewanella_sp._MR-4_SEED_model (yw595/SEED): LOS core oligosaccharide biosynthesis
Organism: Shewanella sp.
4 reactions and 3 genes.

1. sedoheptulose 7-phosphate isomerase, EC 5.-.-.-
   Sedoheptulose7-phosphate <-> D-Glycero-D-manno-heptose7-phosphate  (cytosol)
   Genes: peg.3830

2. D-glycero-D-manno-heptose 7-phosphate kinase, EC 2.7.-.-
   ATP + D-Glycero-D-manno-heptose7-phosphate <-> ADP + D-Glycero-D-manno-heptose1-7-bisphosphate  (cytosol)
   Genes: peg.3211

3. D-glycero-D-manno-heptose 1,7-bisphosphate phosphatase, EC 3.1.-.-
   H2O + D-Glycero-D-manno-heptose1-7-bisphosphate -> Phosphate + H+ + D-Glycero-D-manno-heptose1-phosphate  (cytosol)
   Genes: peg.1587

4. D-glycero-D-manno-hepose 1-phosphate adenyltransferase, EC 2.7.-.-
   ATP + D-Glycero-D-manno-heptose1-phosphate <-> PPi + ADP-D-glycero-D-manno-heptose  (cytosol)
   Genes: peg.3211

Genes: peg.3211, peg.1587, peg.3830